Salinibacter ruber DSM 13855 (ModelSEED/ProjectNotebooks): Vitamin B6 metabolism
Organism: Salinibacter ruber DSM 13855
9 reactions and 7 genes.
The model file names no subsystems; reactions are grouped by the subsystem or pathway that their identifiers have in BiGG, VMH, KEGG or MetaCyc, so a group may be only a fragment of its pathway.

1. O-Phospho-4-hydroxy-L-threonine phospho-lyase (adding water) (rxn03446), EC 4.2.3.1
   H2O + 4-(Phosphonooxy)-threonine => 4-Hydroxy-L-threonine + Phosphate + H+  (cytosol)
   Genes: peg_2249

2. O-Phospho-4-hydroxy-L-threonine:2-oxoglutarate aminotransferase (rxn03445), EC 2.6.1.52
   2-Oxoglutarate + 4-(Phosphonooxy)-threonine <=> L-Glutamate + 2-Oxo-3-hydroxy-4-phosphobutanoate  (cytosol)
   Genes: peg_2089

3. 4-phospho-D-erythronate:NAD+ 2-oxidoreductase (rxn02939), EC 1.1.1.290
   4-Phosphoerythronate + NAD <=> NADH + H+ + 2-Oxo-3-hydroxy-4-phosphobutanoate  (cytosol)
   Genes: peg_1968

4. NAD-dependent threonine 4-phosphate dehydrogenase (rxn03951), EC 1.1.1.262
   NAD + 4-(Phosphonooxy)-threonine <=> NADH + 2-Amino-3-oxo-4-phosphonooxybutyrate + H+  (cytosol)
   Genes: peg_941

5. rxn05116
   2-Amino-3-oxo-4-phosphonooxybutyrate + H+ => CO2 + 3-Amino-2-oxopropyl phosphate  (cytosol)
   Genes: none (spontaneous)

6. pyridoxine 5'-phosphate synthase (rxn04070), EC 2.6.99.2
   1-deoxy-D-xylulose5-phosphate + 3-Amino-2-oxopropyl phosphate => 2 H2O + Pyridoxine phosphate + Phosphate + 2 H+  (cytosol)
   Genes: peg_1966

7. Pyridoxine 5-phosphate:oxygen oxidoreductase (deaminating) (rxn00209), EC 1.4.3.5
   Pyridoxine phosphate + O2 => Pyridoxal phosphate + H2O2  (cytosol)
   Genes: peg_504

8. Pyridoxamine-5'-phosphate:oxygen oxidoreductase (deaminating) (rxn00208), EC 1.4.3.5
   H2O + O2 + Pyridoxamine phosphate => NH3 + Pyridoxal phosphate + H2O2  (cytosol)
   Genes: peg_504

9. D-erythrose 4-phosphate:NAD+ oxidoreductase (rxn01331), EC 1.2.1.72
   H2O + NAD + D-Erythrose4-phosphate <=> NADH + 4-Phosphoerythronate + 2 H+  (cytosol)
   Genes: peg_1120

Genes: peg_1966, peg_1968, peg_2249, peg_2089, peg_941, peg_504, peg_1120